Pathway: Caprolactam degradation - Pseudomonas fluorescens A506
KEGG pathway pfc00930
Organism: Pseudomonas fluorescens A506 (Prokaryotes > Bacteria > other Gammaproteobacteria > Pseudomonas)
Genes are placed on KEGG's reference pathway by orthology. The organism may not use every step.
Class: Metabolism > Xenobiotics biodegradation and metabolism

Reactions:
  5-Carboxy-2-pentenoyl-CoA => (3S)-3-Hydroxyadipyl-CoA. 5-Carboxy-2-pentenoyl-CoA + H2O <=> (3S)-3-Hydroxyadipyl-CoA (R06942, EC 4.2.1.17). Catalysed by enoyl-CoA hydratase: fadB1x (PflA506_2695); 3-hydroxyacyl-CoA dehydrogenase / enoyl-CoA hydratase / 3-hydroxybutyryl-CoA epimerase: PflA506_3966; 3-hydroxyacyl-CoA dehydrogenase / enoyl-CoA hydratase / 3-hydroxybutyryl-CoA epimerase / enoyl-CoA isomerase: fadB (PflA506_1567).
  (3S)-3-Hydroxyadipyl-CoA => 3-Oxoadipyl-CoA. (3S)-3-Hydroxyadipyl-CoA + NAD+ <=> 3-Oxoadipyl-CoA + NADH + H+ (R06941, EC 1.1.1.35). Catalysed by 3-hydroxyacyl-CoA dehydrogenase / enoyl-CoA hydratase / 3-hydroxybutyryl-CoA epimerase: PflA506_3966; 3-hydroxyacyl-CoA dehydrogenase / enoyl-CoA hydratase / 3-hydroxybutyryl-CoA epimerase / enoyl-CoA isomerase: fadB.
  Cyclohexyl isocyanide => N-Cyclohexylformamide. N-Cyclohexylformamide <=> Cyclohexyl isocyanide + H2O (R05771, EC 4.2.1.103). Catalysed by cyclohexyl-isocyanide hydratase: inhA (PflA506_1987).
  Cyclohexane => Cyclohexanol. Cyclohexane + Oxygen + NADH + H+ <=> Cyclohexanol + NAD+ + H2O (R06945, EC 1.14.15.3). Catalysed by alkane 1-monooxygenase: alkB (PflA506_2496).
